Pathway: Inositol phosphate metabolism - Escherichia coli O152:H28 SE11 (commensal)
KEGG pathway ecy00562
Organism: Escherichia coli O152:H28 SE11 (commensal) (Prokaryotes > Bacteria > Enterobacteria > Escherichia)
Genes are placed on KEGG's reference pathway by orthology. The organism may not use every step.
Class: Metabolism > Carbohydrate metabolism

Reactions
- 1D-myo-Inositol 3-phosphate => myo-Inositol. 1D-myo-Inositol 3-phosphate + H2O <=> myo-Inositol + Orthophosphate (R01187, EC 3.1.3.25). Catalysed by myo-inositol-1(or 4)-monophosphatase: ECSE_2820.
- Inositol 1-phosphate => myo-Inositol. Inositol 1-phosphate + H2O <=> myo-Inositol + Orthophosphate (R01185, EC 3.1.3.25). Catalysed by myo-inositol-1(or 4)-monophosphatase: ECSE_2820.
- Glycerone phosphate => D-Glyceraldehyde 3-phosphate. D-Glyceraldehyde 3-phosphate <=> Glycerone phosphate (R01015, EC 5.3.1.1). Catalysed by triosephosphate isomerase (TIM): ECSE_4208.
- myo-Inositol 4-phosphate => myo-Inositol. myo-Inositol 4-phosphate + H2O <=> myo-Inositol + Orthophosphate (R01186, EC 3.1.3.25). Catalysed by myo-inositol-1(or 4)-monophosphatase: ECSE_2820.
- Phytic acid => Inositol 1,2,3,5,6-pentakisphosphate. Phytic acid + H2O <=> Inositol 1,2,3,5,6-pentakisphosphate + Orthophosphate (R03372, EC 3.1.3.26). Catalysed by 4-phytase / acid phosphatase: ECSE_1042.

Compounds on the reference map, across all species
Acetyl-CoA; D-Glucose 6-phosphate; Glycerone phosphate; D-Glyceraldehyde 3-phosphate; myo-Inositol; D-Glucuronate; 3-Oxopropanoate; D-Tagaturonate; 1,2-Diacyl-sn-glycerol; 2,4,6/3,5-Pentahydroxycyclohexanone; Inositol 1-phosphate; 1-Phosphatidyl-D-myo-inositol; Phytic acid; 1D-myo-Inositol 1,4-bisphosphate; 1D-myo-Inositol 1,3,4-trisphosphate; D-myo-Inositol 1,4,5-trisphosphate; 1D-myo-Inositol 1,3,4,5-tetrakisphosphate; 1-Phosphatidyl-1D-myo-inositol 4-phosphate; 1D-myo-Inositol 1,3,4,5,6-pentakisphosphate; myo-Inositol 4-phosphate; D-Bornesitol; L-Bornesitol; 1D-myo-Inositol 3-phosphate; D-myo-Inositol 1,3-bisphosphate; D-myo-Inositol 3,4-bisphosphate; 3D-3,5/4-Trihydroxycyclohexane-1,2-dione; 1D-myo-Inositol 1,3,4,6-tetrakisphosphate; 1D-myo-Inositol 3,4,5,6-tetrakisphosphate; 1-Phosphatidyl-1D-myo-inositol 3-phosphate; D-myo-Inositol 1,2,4,5,6-pentakisphosphate; Inositol 1,2,3,5,6-pentakisphosphate; 1-Phosphatidyl-D-myo-inositol 4,5-bisphosphate; Phosphatidylinositol-3,4,5-trisphosphate; scyllo-Inositol; 2-Deoxy-5-keto-D-gluconic acid; 2-Deoxy-5-keto-D-gluconic acid 6-phosphate; 1-Diphosinositol pentakisphosphate; 5-PP-InsP5; 1-Phosphatidyl-1D-myo-inositol 3,4-bisphosphate; 1D-myo-Inositol 1,4,5,6-tetrakisphosphate; 1-Phosphatidyl-1D-myo-inositol 3,5-bisphosphate; 1-Phosphatidyl-1D-myo-inositol 5-phosphate; 5-Deoxy-D-glucuronate; CDP-1L-myo-inositol; Bis(1L-myo-inositol)-3,1'-phosphate 1-phosphate; 1D-chiro-Inositol; 1-Keto-D-chiro-inositol; 1D-myo-Inositol 1,5-bis(diphosphate) 2,3,4,6-tetrakisphosphate; 3-Dehydro-scyllo-inosose; 5-Dehydro-L-gluconate

Related pathways
- Glycolysis / Gluconeogenesis; Citrate cycle (TCA cycle); Pentose and glucuronate interconversions; Glycerophospholipid metabolism
